One subsystem of Path2Models BMID000000141129, a genome-scale metabolic model of Meiothermus silvanus (strain ATCC 700542 / DSM 9946 / VI-R2): 3 reactions and 4 genes.
The model assigns no subsystems; reactions are grouped by the KEGG pathway of their KEGG reaction, so a group may be only a fragment of its pathway. Arrows are two-way because the pipeline did not curate directions.

reaction | equation | compartment | EC | gene rule | PMID
Penicillin amidohydrolase | H2O + penicillin ⇌ 6-aminopenicillanic acid zwitterion + fatty acid anion | intracellular | 3.5.1.11 | Mesil_0631 or Mesil_0788 | -
Penicillin hydrolase | H2O + penicillin ⇌ penicilloic acid | intracellular | 3.5.2.6 | Mesil_2043 | -
Acyl-CoA:isopenicillin N N-acyltransferase | CoA + L-2-aminoadipate + penicillin ⇌ isopenicillin N(1-) + H2O + acyl-CoA | intracellular | 2.3.1.164 | Mesil_0051 | -

Genes: Mesil_0631, Mesil_0788, Mesil_2043, Mesil_0051

Subsystem: Penicillin and cephalosporin biosynthesis